A KEGG organism pathway
Organism: Bifidobacterium bifidum BGN4 (Prokaryotes > Bacteria > Actinomycetota > Bifidobacterium)
Genes are placed on KEGG's reference pathway by orthology. The organism may not use every step.

Reactions
* L-Asparagine => L-Aspartate. L-Asparagine + H2O <=> L-Aspartate + Ammonia (R00485, EC 3.5.1.1). Catalysed by L-asparaginase / beta-aspartyl-peptidase: iaaA (BBB_1139).

The pathway described above: Cyanoamino acid metabolism - Bifidobacterium bifidum BGN4
KEGG pathway bbf00460
Class: Metabolism > Metabolism of other amino acids
